# Cardiolipin Biosynthesis CL(22:6(4Z,7Z,10Z,13Z,16Z,19Z)/16:1(9Z)/18:2(9Z,12Z)/22:6(4Z,7Z,10Z,13Z,16Z,19Z)) (SMP0317242)

Organism: Mus musculus
Category: Metabolite Pathway / Metabolic

## Description
Cardiolipin (CL) is an important component of the inner mitochondrial membrane where it constitutes about 20% of the total lipid composition. It is essential for the optimal function of numerous enzymes that are involved in mitochondrial energy metabolism (Wikipedia). Cardiolipin biosynthesis occurs mainly in the mitochondria, but there also exists an alternative synthesis route for CDP-diacylglycerol that takes place in the endoplasmic reticulum. This second route may supplement this pathway. All membrane-localized enzymes are coloured dark green in the image. First, dihydroxyacetone phosphate (or glycerone phosphate) from glycolysis is used by the cytosolic enzyme glycerol-3-phosphate dehydrogenase [NAD(+)] to synthesize sn-glycerol 3-phosphate. Second, the mitochondrial outer membrane enzyme glycerol-3-phosphate acyltransferase esterifies an acyl-group to the sn-1 position of sn-glycerol 3-phosphate to form 1-acyl-sn-glycerol 3-phosphate (lysophosphatidic acid or LPA). Third, the enzyme 1-acyl-sn-glycerol-3-phosphate acyltransferase converts LPA into phosphatidic acid (PA or 1,2-diacyl-sn-glycerol 3-phosphate) by esterifying an acyl-group to the sn-2 position of the glycerol backbone. PA is then transferred to the inner mitochondrial membrane to continue cardiolipin synthesis. Fourth, magnesium-dependent phosphatidate cytidylyltransferase catalyzes the conversion of PA into CDP-diacylglycerol. Fifth, CDP-diacylglycerol--glycerol-3-phosphate 3-phosphatidyltransferase synthesizes phosphatidylglycerophosphate (PGP). Sixth, phosphatidylglycerophosphatase and protein-tyrosine phosphatase dephosphorylates PGP to form phosphatidylglycerol (PG). Last, cardiolipin synthase catalyzes the synthesis of cardiolipin by transferring a phosphatidyl group from a second CDP-diacylglycerol to PG. It requires a divalent metal cation cofactor.

## Reactions among these elements
1. Dihydroxyacetone phosphate + NADH => Glycerol 3-phosphate + NAD; enzyme: Glycerol-3-phosphate dehydrogenase [NAD(+)], cytoplasmic (Gpd1)
2. Docosahexaenoyl-CoA + Glycerol 3-phosphate => Coenzyme A + LysoPA(22:6(4Z,7Z,10Z,13Z,16Z,19Z)/0:0); enzyme: Glycerol-3-phosphate acyltransferase (Gpam)
3. LysoPA(22:6(4Z,7Z,10Z,13Z,16Z,19Z)/0:0) + Palmitoleyl-CoA => PA(22:6(4Z,7Z,10Z,13Z,16Z,19Z)/16:1(9Z)) + Coenzyme A; enzyme: 1-Acyl-sn-glycerol-3-phosphate acyltransferase epsilon (Agpat5)
4. Cytidine triphosphate + PA(22:6(4Z,7Z,10Z,13Z,16Z,19Z)/16:1(9Z)) => Pyrophosphate + CDP-DG(22:6(4Z,7Z,10Z,13Z,16Z,19Z)/16:1(9Z)); enzyme: Phosphatidate cytidylyltransferase 2 (Cds2)
5. CDP-DG(22:6(4Z,7Z,10Z,13Z,16Z,19Z)/16:1(9Z)) + Glycerol 3-phosphate => PGP(22:6(4Z,7Z,10Z,13Z,16Z,19Z)/16:1(9Z)) + Cytidine monophosphate; enzyme: CDP-diacylglycerol--glycerol-3-phosphate 3-phosphatidyltransferase, mitochondrial (Pgs1)

## Proteins
Glycerol-3-phosphate dehydrogenase [NAD(+)], cytoplasmic (Gpd1, P13707); Glycerol-3-phosphate dehydrogenase [NAD(+)], cytoplasmic (Gpd1, Q5DTS5); 1-Acyl-sn-glycerol-3-phosphate acyltransferase epsilon (Agpat5, Q9D1E8); 1-acyl-sn-glycerol-3-phosphate acyltransferase epsilon (Agpat5, Q8CGN6); Phosphatidate cytidylyltransferase 2 (Cds2, Q99L43); Phosphatidate cytidylyltransferase 2 (Cds2, Q6NSU1); CDP-diacylglycerol--glycerol-3-phosphate 3-phosphatidyltransferase, mitochondrial (Pgs1, Q8BHF7); CDP-diacylglycerol--glycerol-3-phosphate 3-phosphatidyltransferase, mitochondrial (Pgs1, Q8R4R7); Phosphatidylglycerophosphatase and protein-tyrosine phosphatase 1 (Ptpmt1, Q66GT5); Phosphatidylglycerophosphatase and protein-tyrosine phosphatase 1 (Ptpmt1, Q9D622); Glycerol-3-phosphate acyltransferase; Cardiolipin synthase

## Genes in the diagram
Gpam, Crls1

## Metabolites
CDP-DG(18:2(9Z,12Z)/22:6(4Z,7Z,10Z,13Z,16Z,19Z)); CDP-DG(22:6(4Z,7Z,10Z,13Z,16Z,19Z)/16:1(9Z)); Coenzyme A; Cytidine monophosphate; Cytidine triphosphate; Dihydroxyacetone phosphate; Docosahexaenoyl-CoA; Glycerol 3-phosphate; Hydrogen Ion; LysoPA(22:6(4Z,7Z,10Z,13Z,16Z,19Z)/0:0); NAD; NADH; PA(22:6(4Z,7Z,10Z,13Z,16Z,19Z)/16:1(9Z)); Palmitoleyl-CoA; PG(16:0/16:0); PGP(22:6(4Z,7Z,10Z,13Z,16Z,19Z)/16:1(9Z)); Phosphate; Pyrophosphate; Water

## References
PMID 3027100, PMID 3755721, PMID 3015943, PMID 1721057, PMID 16682971, PMID 16141072